One subsystem of 1206730.4 (emmamglass/ProbioticsAndWomensHealth), a genome-scale metabolic model of Nocardia higoensis NBRC 100133: 6 reactions and 7 genes.
The model file names no subsystems; reactions are grouped by the subsystem or pathway that their identifiers have in BiGG, VMH, KEGG or MetaCyc, so a group may be only a fragment of its pathway.
Gene identifiers with a prefix, such as nfr:ERS450000_04526, appear to be sequence matches in KEGG and can belong to other species.

1. Acetate Kinase (Ec:2.7.2.1), EC 2.7.2.15
   ATP + Acetate <=> ADP + Acetylphosphate  (cytosol)
   Genes: nfr:ERS450000_04526

2. Acetyl-Coa:Phosphate Acetyltransferase, EC 2.3.1.8
   Phosphate + Acetyl-CoA <=> CoA + Acetylphosphate  (cytosol)
   Genes: nfr:ERS450000_04525

3. 3-Sulfino-L-alanine carboxy-lyase, EC 4.1.1.15, 4.1.1.29
   H+ + 3-Sulfinoalanine => Hypotaurine + CO2  (cytosol)
   Genes: nfa:NFA_35400

4. 3-Sulfo-L-Alanine Carboxy-Lyase (Taurine-Forming), EC 4.1.1.-, 4.1.1.15, 4.1.1.29
   H+ + L-Cysteate => CO2 + Taurine  (cytosol)
   Genes: nfa:NFA_35400

5. Taurine, 2-oxoglutarate:O2 oxidoreductase (sulfite-forming), EC 1.14.11.17
   Taurine + O2 + 2-Oxoglutarate => Aminoacetaldehyde + CO2 + Succinate + Sulfite  (cytosol)
   Genes: acc:BDGL_001190 or bmet:BMMGA3_15355

6. (5-L-Glutamyl)-Peptide:Taurine 5-Glutamyltransferase, EC 2.3.2.2
   (5-L-Glutamyl)-peptide + Taurine <=> 5-Glutamyl-taurine + Peptide  (cytosol)
   Genes: amd:AMED_0106 or nfr:ERS450000_00459

Genes: acc:BDGL_001190, bmet:BMMGA3_15355, nfr:ERS450000_04526, amd:AMED_0106, nfr:ERS450000_00459, nfa:NFA_35400, nfr:ERS450000_04525

Subsystem: Taurine and hypotaurine metabolism